One subsystem of 334413.6 (emmamglass/PATHGENN), a genome-scale metabolic model of Finegoldia magna ATCC 29328: 3 reactions and 3 genes.
The model file names no subsystems; reactions are grouped by the subsystem or pathway that their identifiers have in BiGG, VMH, KEGG or MetaCyc, so a group may be only a fragment of its pathway.
The model names genes by KEGG entries, such as sgw:D7D53_05520. These are probably homologs, not this organism's own genes.

1. R06099, EC 3.2.1.23
   LacCer + H2O ⇌ alpha-D-Galactose + Glucocerebroside  (cytosol)
   Genes: sgw:D7D53_05520

2. Sulfatide sulfohydrolase, EC 3.1.6.1, 3.1.6.8
   Sulfatide + H2O ⇌ Sulfate + H+ + Cerebroside  (cytosol)
   Genes: vir:X953_15095

3. Acylneuraminyl hydrolase, EC 3.2.1.18
   Cerebroside + 5-acetamido-3,5-dideoxy-D-glycero-beta-D-galacto-non-2-ulopyranosonate ⇌ GM4 + H2O  (cytosol)
   Genes: tpyo:X956_00875

Genes: tpyo:X956_00875, sgw:D7D53_05520, vir:X953_15095

Subsystem: Sphingolipid metabolism